Cardiolipin Biosynthesis CL(11:0/i-13:0/17:0/i-22:0) (SMP0261622)

Organism: Mus musculus
Category: Metabolite Pathway / Metabolic

Description:
Cardiolipin (CL) is an important component of the inner mitochondrial membrane where it constitutes about 20% of the total lipid composition. It is essential for the optimal function of numerous enzymes that are involved in mitochondrial energy metabolism (Wikipedia). Cardiolipin biosynthesis occurs mainly in the mitochondria, but there also exists an alternative synthesis route for CDP-diacylglycerol that takes place in the endoplasmic reticulum. This second route may supplement this pathway. All membrane-localized enzymes are coloured dark green in the image. First, dihydroxyacetone phosphate (or glycerone phosphate) from glycolysis is used by the cytosolic enzyme glycerol-3-phosphate dehydrogenase [NAD(+)] to synthesize sn-glycerol 3-phosphate. Second, the mitochondrial outer membrane enzyme glycerol-3-phosphate acyltransferase esterifies an acyl-group to the sn-1 position of sn-glycerol 3-phosphate to form 1-acyl-sn-glycerol 3-phosphate (lysophosphatidic acid or LPA). Third, the enzyme 1-acyl-sn-glycerol-3-phosphate acyltransferase converts LPA into phosphatidic acid (PA or 1,2-diacyl-sn-glycerol 3-phosphate) by esterifying an acyl-group to the sn-2 position of the glycerol backbone. PA is then transferred to the inner mitochondrial membrane to continue cardiolipin synthesis. Fourth, magnesium-dependent phosphatidate cytidylyltransferase catalyzes the conversion of PA into CDP-diacylglycerol. Fifth, CDP-diacylglycerol--glycerol-3-phosphate 3-phosphatidyltransferase synthesizes phosphatidylglycerophosphate (PGP). Sixth, phosphatidylglycerophosphatase and protein-tyrosine phosphatase dephosphorylates PGP to form phosphatidylglycerol (PG). Last, cardiolipin synthase catalyzes the synthesis of cardiolipin by transferring a phosphatidyl group from a second CDP-diacylglycerol to PG. It requires a divalent metal cation cofactor.

References:
PMID 3027100, PMID 3755721, PMID 3015943, PMID 1721057, PMID 16682971, PMID 16141072